A KEGG organism pathway
Organism: Borreliella spielmanii (Prokaryotes > Bacteria > Spirochaetota > Borreliella)
Derived from the reference map by orthology, which does not show that the pathway is active here.

[Reaction sequence 1]
1) Glycerone phosphate <=> D-Glyceraldehyde 3-phosphate. D-Glyceraldehyde 3-phosphate <=> Glycerone phosphate (R01015, EC 5.3.1.1). Catalysed by triosephosphate isomerase (TIM): tpiA (QIA25_00880).
2) D-Glyceraldehyde 3-phosphate <=> 3-Phospho-D-glyceroyl phosphate. D-Glyceraldehyde 3-phosphate + Orthophosphate + NAD+ <=> 3-Phospho-D-glyceroyl phosphate + NADH + H+ (R01061, EC 1.2.1.12). Catalysed by glyceraldehyde 3-phosphate dehydrogenase (phosphorylating): gap (QIA25_00890).
3) 3-Phospho-D-glyceroyl phosphate <=> 3-Phospho-D-glycerate. ATP + 3-Phospho-D-glycerate <=> ADP + 3-Phospho-D-glyceroyl phosphate (R01512, EC 2.7.2.3). Catalysed by phosphoglycerate kinase: QIA25_00885.
4) 3-Phospho-D-glycerate <=> 2-Phospho-D-glycerate. 2-Phospho-D-glycerate <=> 3-Phospho-D-glycerate (R01518, EC 5.4.2.11). Catalysed by 2,3-bisphosphoglycerate-dependent phosphoglycerate mutase: gpmA (QIA25_03920).
5) 2-Phospho-D-glycerate <=> Phosphoenolpyruvate. 2-Phospho-D-glycerate <=> Phosphoenolpyruvate + H2O (R00658, EC 4.2.1.11). Catalysed by enolase 1/2/3: eno (QIA25_02255).
6) Phosphoenolpyruvate => Pyruvate. ATP + Pyruvate <=> ADP + Phosphoenolpyruvate (R00200, EC 2.7.1.40). Catalysed by pyruvate kinase: pyk (QIA25_02310).

[Reaction sequence 2 (genes listed for only part of it)]
1) L-Methionine => S-Adenosyl-L-methionine. Orthophosphate + Diphosphate + S-Adenosyl-L-methionine <=> ATP + L-Methionine + H2O (R00177, EC 2.5.1.6). Catalysed by S-adenosylmethionine synthetase: metK (QIA25_02440).
2) S-Adenosyl-L-methionine => S-Adenosyl-L-homocysteine. Reaction R10404. No gene is listed for this step.
3) S-Adenosyl-L-homocysteine => S-Ribosyl-L-homocysteine. S-Adenosyl-L-homocysteine + H2O <=> S-Ribosyl-L-homocysteine + Adenine (R00194, EC 3.2.2.9). Catalysed by adenosylhomocysteine nucleosidase: QIA25_02435, QIA25_03535.
4) S-Ribosyl-L-homocysteine => L-Homocysteine. S-Ribosyl-L-homocysteine <=> (S)-4,5-Dihydroxypentane-2,3-dione + L-Homocysteine (R01291, EC 4.4.1.21). Catalysed by S-ribosylhomocysteine lyase: QIA25_02445.
5) L-Homocysteine => L-Cystathionine. Reaction R10305. No gene is listed for this step.
6) L-Cystathionine => L-Cysteine. Reaction R01001. No gene is listed for this step.

[Reaction sequence 3 (genes listed for only part of it)]
1) D-Ribulose 5-phosphate + Formaldehyde <=> D-arabino-Hex-3-ulose 6-phosphate. Reaction R05338. No gene is listed for this step.
2) D-arabino-Hex-3-ulose 6-phosphate <=> D-Fructose 6-phosphate. Reaction R05339. No gene is listed for this step.
3) D-Fructose 6-phosphate <=> D-Fructose 1,6-bisphosphate. ATP + D-Fructose 6-phosphate <=> ADP + D-Fructose 1,6-bisphosphate (R00756, EC 2.7.1.11). Catalysed by 6-phosphofructokinase 1: QIA25_04270.
4) D-Fructose 1,6-bisphosphate <=> D-Glyceraldehyde 3-phosphate. D-Fructose 1,6-bisphosphate <=> Glycerone phosphate + D-Glyceraldehyde 3-phosphate (R01068, EC 4.1.2.13). Catalysed by fructose-bisphosphate aldolase, class II: fbaA (QIA25_02815).

[Further reactions]
  Carbamoyl phosphate + L-Ornithine => L-Citrulline. Carbamoyl phosphate + L-Ornithine <=> Orthophosphate + L-Citrulline (R01398, EC 2.1.3.3). Catalysed by ornithine carbamoyltransferase: argF (QIA25_04860).
  D-Ribulose 5-phosphate <=> D-Ribose 5-phosphate. D-Ribose 5-phosphate <=> D-Ribulose 5-phosphate (R01056, EC 5.3.1.6). Catalysed by ribose 5-phosphate isomerase A: rpiA (QIA25_03915).
  D-Ribose 5-phosphate => 5-Phospho-alpha-D-ribose 1-diphosphate. ATP + D-Ribose 5-phosphate <=> AMP + 5-Phospho-alpha-D-ribose 1-diphosphate (R01049, EC 2.7.6.1). Catalysed by ribose-phosphate pyrophosphokinase: QIA25_03310.
  Glycine <=> L-Serine. 5,10-Methylenetetrahydrofolate + Glycine + H2O <=> Tetrahydrofolate + L-Serine (R00945, EC 2.1.2.1). Catalysed by glycine hydroxymethyltransferase: glyA (QIA25_03600).

This pathway is Biosynthesis of amino acids - Borreliella spielmanii.
KEGG pathway bspi01230
Class: Pathway map

[Modules complete in this genome]
  Glycolysis, core module involving three-carbon compounds (M00002)
  PRPP biosynthesis, ribose-5P => PRPP (M00005)
